One subsystem of Pseudomonas putida KT2440 (brsynth/rptools), a genome-scale metabolic model of Pseudomonas putida KT2440: 10 reactions and 10 genes.

1. R1D0E6BA2, EC 2.2.1.7
   H(+) + pyruvate + D-glyceraldehyde 3-phosphate → CO2 + 1-deoxy-D-xylulose 5-phosphate  (cytoplasm)
   Genes: DXS_PSEPK

2. R44EABFA5, EC 1.1.1.267
   H(+) + NADPH + 1-deoxy-D-xylulose 5-phosphate → 2-C-methyl-D-erythritol 4-phosphate + NADP(+)  (cytoplasm)
   Genes: DXR_PSEPK

3. RA5E05149, EC 2.7.7.60
   H(+) + 2-C-methyl-D-erythritol 4-phosphate + CTP → diphosphate + 4-CDP-2-C-methyl-D-erythritol  (cytoplasm)
   Genes: ISPD_PSEPK

4. R6DC5ED65, EC 2.7.1.148
   4-CDP-2-C-methyl-D-erythritol + ATP → H(+) + 4-CDP-2-C-methyl-D-erythritol 2-phosphate + ADP  (cytoplasm)
   Genes: ISPE_PSEPK

5. R870CDBC7, EC 4.6.1.12
   4-CDP-2-C-methyl-D-erythritol 2-phosphate → 2-C-methyl-D-erythritol 2,4-cyclic diphosphate + CMP  (cytoplasm)
   Genes: ISPF_PSEPK

6. R43732CB3_1, EC 2.3.1.9
   CoA + acetoacetyl-CoA → 2 acetyl-CoA  (cytoplasm)
   Genes: FADA_PSEPK or Q88KS4_PSEPK

7. R43732CB3_2, EC 2.3.1.9
   CoA + acetoacetyl-CoA ⇌ 2 acetyl-CoA  (cytoplasm)
   Genes: Q88L84_PSEPK

8. R4D22A370, EC 5.3.3.2
   dimethylallyl diphosphate ⇌ isopentenyl diphosphate  (cytoplasm)
   Genes: Q88QC9_PSEPK

9. R4E5FD3D5, EC 2.5.1.10
   (2E)-geranyl diphosphate + isopentenyl diphosphate → diphosphate + (2E,6E)-farnesyl diphosphate  (cytoplasm)
   Genes: Q88QG6_PSEPK

10. RBCEFD4FC, EC 2.5.1.1
   dimethylallyl diphosphate + isopentenyl diphosphate → (2E)-geranyl diphosphate + diphosphate  (cytoplasm)
   Genes: Q88QG6_PSEPK

Genes: DXS_PSEPK, FADA_PSEPK, Q88KS4_PSEPK, Q88L84_PSEPK, DXR_PSEPK, Q88QC9_PSEPK, Q88QG6_PSEPK, ISPE_PSEPK, ISPF_PSEPK, ISPD_PSEPK

Subsystem: kegg:Terpenoid backbone biosynthesis